Valine, leucine, and isoleucine metabolism in Acinetobacter nosocomialis NIPH 2119
Subsystem of AGORA2 Acinetobacter nosocomialis NIPH 2119, a genome-scale metabolic model of Acinetobacter nosocomialis NIPH 2119, version 2.01. It holds 34 reactions and 41 genes.

reaction | equation | compartment | EC | gene rule | PMID
(R)-2,3-Dihydroxy-3-methylpentanoate:NADP+ oxidoreductase | (R)-2,3-Dihydroxy-3-methylpentanoate + NADP+ ⇌ (R)-3-Hydroxy-3-methyl-2-oxopentanoate + H+ + NADPH | cytosol | 1.1.1.86 | F984_RS15670 | -
(S)-2-Aceto-2-hydroxybutanoate isomerase | (S)-2-Aceto-2-hydroxybutanoate ⇌ (R)-3-Hydroxy-3-methyl-2-oxopentanoate | cytosol | 1.1.1.86, 5.4.99.3 | F984_RS15670 | -
3-hydroxyisobutyryl-CoA hydrolase | (S)-3-Hydroxyisobutyryl-CoA + H2O → 3-hydroxy-2-methylpropanoate + CoA + H+ | cytosol | 3.1.2.4 | F984_RS17700 or F984_RS10245 | -
3 hydroxyisobutyrate dehydrogenase | 3-hydroxy-2-methylpropanoate + NAD+ → 2-methyl-3-oxopropanoate + H+ + NADH | cytosol | 1.1.1.31 | F984_RS17720 or (F984_RS12025 or F984_RS06785 or F984_RS16785 or F984_RS21315) | -
methylmalonate-semialdehyde dehydrogenase | 2-methyl-3-oxopropanoate + CoA + NAD+ → CO2 + NADH + Propanoyl-CoA | cytosol | 1.2.1.27 | F984_RS17725 or F984_RS06290 | -
acyl-CoA dehydrogenase (Isobutiryl-CoA) | 2 isobutyryl-CoA(4-) + O2 → 2 2-Methylprop-2-enoyl-CoA + 2 H2O | cytosol | 1.3.8.1 | F984_RS06005 or F984_RS06790 or F984_RS20740 or F984_RS12845 or F984_RS17710 or F984_RS11315 | -
2-Methylpropanoyl-coa[c]:(acceptor) 2,3-oxidoreductase | FAD + isobutyryl-CoA(4-) ⇌ 2-Methylprop-2-enoyl-CoA + FADH2 | cytosol | 1.3.8.1, 1.3.8.7, 1.3.99.12 | F984_RS09995 | -
dihydroxy-acid dehydratase (2,3-dihydroxy-3-methylbutanoate) | (R)-2,3-Dihydroxy-3-methylbutanoate → 3-methyl-2-oxobutanoate + H2O | cytosol | 4.2.1.9 | F984_RS18470 | -
3-methyl-2-oxobutanoate synthase | 3-Carboxy-3-hydroxy-4-methylpentanoate + CoA + H+ ⇌ 3-methyl-2-oxobutanoate + Acetyl-CoA + H2O | cytosol | 2.3.3.13, 4.1.3.12 | F984_RS15920 | -
Valine Transaminase | 2-Oxoglutarate + L-valine ⇌ 3-methyl-2-oxobutanoate + L-glutamate | cytosol | 2.6.1.42, 2.6.1.6 | F984_RS21055 | -
Isoleucine Transaminase | 2-Oxoglutarate + L-isoleucine ⇌ 3-methyl-2-oxopentanoate + L-glutamate | cytosol | 2.6.1.42 | F984_RS21055 | -
2-oxoisovalerate dehydrogenase (acylating; 3-methyl-2-oxopentanoate) | 3-methyl-2-oxopentanoate + CoA + NAD+ → 2-methylbutanoyl-CoA(4-) + CO2 + NADH | cytosol | 1.2.1.25 | - | -
(S)-2-methylbutanoyl-coa[c]:acceptor 2,3-oxidoreductase | 2-methylbutanoyl-CoA(4-) + FAD ⇌ 2-methylcrotonoyl-CoA(4-) + FADH2 | cytosol | 1.3.8.1, 1.3.8.7, 1.3.99.12 | F984_RS09995 | -
(S)-2-methylbutanoyl-CoA:oxygen 2,3-oxidoreductase | 2 2-methylbutanoyl-CoA(4-) + O2 → 2 2-methylcrotonoyl-CoA(4-) + 2 H2O | cytosol | 1.3.8.1 | (F984_RS17670 or F984_RS20500 or F984_RS05680 or F984_RS08585) or (F984_RS17710 or F984_RS11315 or F984_RS12845 or F984_RS20740 or F984_RS06790 or F984_RS06005) | -
Leucine Transaminase | 2-Oxoglutarate + L-leucine ⇌ 4-methyl-2-oxopentanoate + L-glutamate | cytosol | 2.6.1.42, 2.6.1.6, 2.6.1.67 | F984_RS21055 | -
2-oxoisovalerate dehydrogenase (acylating; 4-methyl-2-oxopentaoate) | 4-methyl-2-oxopentanoate + CoA + NAD+ ⇌ CO2 + Isovaleryl-CoA + NADH | cytosol | 1.2.1.25 | - | -
3-Methylbutanoyl-CoA:(acceptor) 2,3-oxidoreductase | FAD + Isovaleryl-CoA ⇌ 3-methylbut-2-enoyl-CoA(4-) + FADH2 | cytosol | 1.3.8.4 | F984_RS11245 | -
Methylcrotonyl-CoA carboxylase | 3-methylbut-2-enoyl-CoA(4-) + ATP + Bicarbonate ⇌ trans-3-methylglutaconyl-CoA(5-) + ADP + H+ + phosphate | cytosol | 6.4.1.4 | F984_RS11260 or (F984_RS11250 and unknown gene) | -
(S)-3-Hydroxy-3-methylglutaryl-CoA hydro-lyase | Hydroxymethylglutaryl-CoA ⇌ trans-3-methylglutaconyl-CoA(5-) + H2O | cytosol | 4.2.1.18 | F984_RS11255 | -
Dihydroxy-acid dehydratase (2,3-dihydroxy-3-methylpentanoate) | (R)-2,3-Dihydroxy-3-methylpentanoate → 3-methyl-2-oxopentanoate + H2O | cytosol | 4.2.1.9 | F984_RS18470 | -
3-isopropylmalate dehydrogenase (EC 1.1.1.85) | 3-Carboxy-2-hydroxy-4-methylpentanoate + NAD+ ⇌ 3-Carboxy-4-methyl-2-oxopentanoate + H+ + NADH | cytosol | 1.1.1.85 | F984_RS16205 | -
2-Oxo-4-methyl-3-carboxypentanoate decarboxylation | 3-Carboxy-4-methyl-2-oxopentanoate + H+ → 4-methyl-2-oxopentanoate + CO2 | cytosol | 1.1.1.85 | - | -
3-isopropylmalate dehydratase | 3-Carboxy-2-hydroxy-4-methylpentanoate ⇌ 2-Isopropylmaleate + H2O | cytosol | 4.2.1.33 | F984_RS16215 or F984_RS16220 or (F984_RS16220 and F984_RS16215) | -
2-isopropylmalate hydratase | 2-Isopropylmaleate + H2O ⇌ 3-Carboxy-3-hydroxy-4-methylpentanoate | cytosol | 4.2.1.33 | F984_RS16215 or F984_RS16220 or (F984_RS16220 and F984_RS16215) | -
ketol-acid reductoisomerase (2,3-dihydroxy-3-methylbutanoate) | (R)-2,3-Dihydroxy-3-methylbutanoate + NADP+ ⇌ (S)-2-Acetolactate + H+ + NADPH | cytosol | 1.1.1.86 | F984_RS15670 | -
2-Acetolactate pyruvate-lyase (carboxylating) | (S)-2-Acetolactate + Thiamine diphosphate ⇌ Hydroxy ethyl Thiamin diphosphate + Pyruvate | cytosol | 2.2.1.6 | F984_RS15680 and F984_RS15675 | -
(S)-2-Aceto-2-hydroxybutanoate pyruvate-lyase (carboxylating) | 2-Oxobutanoate + Hydroxy ethyl Thiamin diphosphate ⇌ (S)-2-Aceto-2-hydroxybutanoate + Thiamine diphosphate | cytosol | 2.2.1.6 | F984_RS15675 and F984_RS15680 | -
pyruvatethiamin diphosphate acetaldehydetransferase | H+ + Pyruvate + Thiamine diphosphate → CO2 + Hydroxy ethyl Thiamin diphosphate | cytosol | 2.2.1.6 | F984_RS05285 or (F984_RS15680 and F984_RS15675) or F984_RS19130 | -
Lipoamide synthase | S-Acetyldihydrolipoamide + Thiamine diphosphate → Hydroxy ethyl Thiamin diphosphate + lipoamide | cytosol | 1.2.4.1 | F984_RS19130 | -
(S)-2-Acetolactate isomerase | (S)-2-Acetolactate ⇌ 2-Oxo-3-hydroxyisovalerate | cytosol | 5.4.99.3, 1.1.1.86 | F984_RS15670 | -
ketol-acid reductoisomerase (2,3-dihydroxy-3-methylbutanoate) | (R)-2,3-Dihydroxy-3-methylbutanoate + NADP+ ⇌ 2-Oxo-3-hydroxyisovalerate + H+ + NADPH | cytosol | 1.1.1.86 | F984_RS15670 | -
2-Methylacetyl-CoA thiolase | 2-methylacetoacetyl-CoA(4-) + CoA → Acetyl-CoA + Propanoyl-CoA | cytosol | 2.3.1.16 | F984_RS21320 or F984_RS07270 or F984_RS21365 or F984_RS09470 or F984_RS16790 | -
methylmalonate-semialdehyde dehydrogenase (malonic semialdehyde) | CoA + 3-oxopropanoate + NAD+ → Acetyl-CoA + CO2 + NADH | cytosol | 1.2.1.27 | F984_RS06290 or F984_RS17725 | -
3-oxoacid CoA-transferase (Succinyl-CoA: acetoacetate) | Acetoacetate + Succinyl-CoA → Acetoacetyl-CoA + Succinate | cytosol | 2.8.3.5 | F984_RS09455 | -